AGORA 1.03 Staphylococcus equorum subsp. equorum Mu2: Transport, extracellular (part 2 of 2)
Organism: Staphylococcus equorum subsp. equorum Mu2
178 reactions and 154 genes.

87. Glycyl-L-glutamate transport via ABC system (GLYGLUabc)
   ATP [cytosol] + Glycyl-L-glutamate [extracellular space] + H2O [cytosol] => ADP [cytosol] + Glycyl-L-glutamate [cytosol] + H+ [cytosol] + phosphate [cytosol]
   Genes: g.24945.CDS.1210 or g.24945.CDS.1549 or g.24945.CDS.1100 or (g.24945.CDS.1898 or g.24945.CDS.363)

88. Transport of Glycylleucine by the Apical Pept1 Amino Acid Transporters (GLYLEUPEPT1tc)
   Glycylleucine [extracellular space] + H+ [extracellular space] => Glycylleucine [cytosol] + H+ [cytosol]
   Genes: g.24945.CDS.1210 or g.24945.CDS.1549 or g.24945.CDS.1100 or (g.24945.CDS.1898 or g.24945.CDS.363)

89. Glycyl-L-methionine transport via ABC system (GLYMETabc)
   ATP [cytosol] + Glycyl-L-methionine [extracellular space] + H2O [cytosol] => ADP [cytosol] + Glycyl-L-methionine [cytosol] + H+ [cytosol] + phosphate [cytosol]
   Genes: g.24945.CDS.1210 or g.24945.CDS.1549 or g.24945.CDS.1100 or (g.24945.CDS.363 or g.24945.CDS.1898)

90. Glycyl-L-phenylalanine transport via ABC system (GLYPHEabc)
   ATP [cytosol] + Glycylphenylalanine [extracellular space] + H2O [cytosol] => ADP [cytosol] + Glycylphenylalanine [cytosol] + H+ [cytosol] + phosphate [cytosol]
   Genes: g.24945.CDS.1210 or g.24945.CDS.1549 or g.24945.CDS.1100 or (g.24945.CDS.1898 or g.24945.CDS.363)

91. Glycyl-L-proline transport via ABC system (GLYPROabc)
   ATP [cytosol] + Glycylproline [extracellular space] + H2O [cytosol] => ADP [cytosol] + Glycylproline [cytosol] + H+ [cytosol] + phosphate [cytosol]
   Genes: g.24945.CDS.1210 or g.24945.CDS.1549 or g.24945.CDS.1100 or (g.24945.CDS.1898 or g.24945.CDS.363)

92. Glycyl-L-tyrosine transport via ABC system (GLYTYRabc)
   ATP [cytosol] + Glycyl-L-tyrosine [extracellular space] + H2O [cytosol] => ADP [cytosol] + Glycyl-L-tyrosine [cytosol] + H+ [cytosol] + phosphate [cytosol]
   Genes: g.24945.CDS.1210 or g.24945.CDS.1549 or g.24945.CDS.1100 or (g.24945.CDS.1898 or g.24945.CDS.363)

93. glycine transport in via proton symport (GLYt2)
   Glycine [extracellular space] + H+ [extracellular space] => Glycine [cytosol] + H+ [cytosol]
   Genes: g.24945.CDS.2519

94. glycine reversible transport via sodium symport (GLYt4r)
   Glycine [extracellular space] + Sodium [extracellular space] <=> Glycine [cytosol] + Sodium [cytosol]
   Genes: g.24945.CDS.1903

95. guanine transport in via proton symport (GUAt2)
   Guanine [extracellular space] + H+ [extracellular space] => Guanine [cytosol] + H+ [cytosol]

96. H2O Transport via Diffusion (H2Ot)
   H2O [extracellular space] <=> H2O [cytosol]
   Genes: unknown gene

97. h2s transport (diffusion) (H2St)
   Hydrogen sulfide [extracellular space] <=> Hydrogen sulfide [cytosol]

98. Heme transport via ABC system (HEMEti), EC 3.6.3.41
   ATP [cytosol] + H2O [cytosol] + Protoheme [extracellular space] => ADP [cytosol] + H+ [cytosol] + Protoheme [cytosol] + phosphate [cytosol]
   Genes: g.24945.CDS.200 and g.24945.CDS.262 and g.24945.CDS.359

99. Mercury (Hg+2) ABC transporter (HG2abc)
   ATP [cytosol] + H2O [cytosol] + Hg2+ [cytosol] => ADP [cytosol] + H+ [cytosol] + Hg2+ [extracellular space] + phosphate [cytosol]
   Genes: g.24945.CDS.2349 or g.24945.CDS.581 or g.24945.CDS.1406

100. L-histidine reversible transport via proton symport (HISt2r)
   H+ [extracellular space] + L-histidine [extracellular space] <=> H+ [cytosol] + L-histidine [cytosol]

101. L-isoleucine reversible transport via proton symport (ILEt2r)
   H+ [extracellular space] + L-isoleucine [extracellular space] <=> H+ [cytosol] + L-isoleucine [cytosol]
   Genes: g.24945.CDS.1936 or g.24945.CDS.2187

102. Indole-3-acetate transport in via proton symport reversible (IND3ACt2r)
   H+ [extracellular space] + indole-3-acetate [extracellular space] <=> H+ [cytosol] + indole-3-acetate [cytosol]

103. Transport of Inositol via Proton Symport (INSTt2r)
   H+ [extracellular space] + myo-inositol [extracellular space] <=> H+ [cytosol] + myo-inositol [cytosol]
   Genes: g.24945.CDS.885

104. Inosine Transport in via Proton Symport, Reversible (INSt2)
   H+ [extracellular space] + Inosine [extracellular space] <=> H+ [cytosol] + Inosine [cytosol]
   Genes: g.24945.CDS.232

105. L-leucine reversible transport via proton symport (LEUt2r)
   H+ [extracellular space] + L-leucine [extracellular space] <=> H+ [cytosol] + L-leucine [cytosol]
   Genes: g.24945.CDS.2187 or g.24945.CDS.1936

106. maltose transport via PEP:Pyr PTS (MALTpts)
   Maltose [extracellular space] + Phosphoenolpyruvate [cytosol] => Maltose 6-phosphate [cytosol] + pyruvate [cytosol]
   Genes: (g.24945.CDS.1438 or g.24945.CDS.191 or g.24945.CDS.564 or g.24945.CDS.54) and g.24945.CDS.1621 and (g.24945.CDS.54 or g.24945.CDS.564 or g.24945.CDS.1438 or g.24945.CDS.191) and g.24945.CDS.1478

107. mannose transport via ABC transporter (MANabc)
   ATP [cytosol] + H2O [cytosol] + D-Mannose [extracellular space] => ADP [cytosol] + H+ [cytosol] + D-Mannose [cytosol] + phosphate [cytosol]

108. D-mannose transport via PEP:Pyr PTS (MANpts)
   D-Mannose [extracellular space] + Phosphoenolpyruvate [cytosol] => D-Mannose 6-phosphate [cytosol] + pyruvate [cytosol]
   Genes: g.24945.CDS.77 and g.24945.CDS.77 and g.24945.CDS.1621 and g.24945.CDS.77 and g.24945.CDS.1478

109. Melibiose transport in via symport, reversible (MELIBt2r)
   H+ [extracellular space] + Melibiose [extracellular space] <=> H+ [cytosol] + Melibiose [cytosol]
   Genes: g.24945.CDS.231 or g.24945.CDS.1325

110. L-methionyl-L-alanine transport via ABC system (METALAabc)
   ATP [cytosol] + H2O [cytosol] + L-methionyl-L-alanine [extracellular space] => ADP [cytosol] + H+ [cytosol] + L-methionyl-L-alanine [cytosol] + phosphate [cytosol]
   Genes: g.24945.CDS.1210 or g.24945.CDS.1549 or g.24945.CDS.1100 or (g.24945.CDS.1898 or g.24945.CDS.363)

111. D-methionine transport via ABC system (METDabc)
   ATP [cytosol] + H2O [cytosol] + D-Methionine [extracellular space] => ADP [cytosol] + H+ [cytosol] + D-Methionine [cytosol] + phosphate [cytosol]
   Genes: g.24945.CDS.979 and (g.24945.CDS.1358 or g.24945.CDS.243) and unknown gene

112. L-methionine S-oxide transport via ABC system (METSOX1abc)
   ATP [cytosol] + H2O [cytosol] + L-Methionine Sulfoxide [extracellular space] => ADP [cytosol] + H+ [cytosol] + L-Methionine Sulfoxide [cytosol] + phosphate [cytosol]
   Genes: g.24945.CDS.979 and unknown gene and (g.24945.CDS.1358 or g.24945.CDS.243)

113. L-methionine-S-oxide reductase, reversible (METSOXR1r)
   L-Methionine Sulfoxide + Reduced thioredoxin <=> H2O + L-methionine + Oxidized thioredoxin  (cytosol)
   Genes: g.24945.CDS.2194 or g.24945.CDS.272 or g.24945.CDS.2245

114. L-methionine reversible transport via proton symport (METt2r)
   H+ [extracellular space] + L-methionine [extracellular space] <=> H+ [cytosol] + L-methionine [cytosol]

115. L-methionine R-oxide transport via ABC system (METSOX2abc)
   ATP [cytosol] + H2O [cytosol] + L-methionine-R-sulfoxide [extracellular space] => ADP [cytosol] + H+ [cytosol] + L-methionine-R-sulfoxide [cytosol] + phosphate [cytosol]
   Genes: g.24945.CDS.979 and unknown gene and (g.24945.CDS.1358 or g.24945.CDS.243)

116. L-methionine transport via ABC system (METabc)
   ATP [cytosol] + H2O [cytosol] + L-methionine [extracellular space] => ADP [cytosol] + H+ [cytosol] + L-methionine [cytosol] + phosphate [cytosol]
   Genes: g.24945.CDS.979 and (g.24945.CDS.1358 or g.24945.CDS.243) and unknown gene

117. mannitol transport via PEP:Pyr PTS (MNLpts)
   D-Mannitol [extracellular space] + Phosphoenolpyruvate [cytosol] => D-Mannitol 1-phosphate [cytosol] + pyruvate [cytosol]
   Genes: g.24945.CDS.100 and g.24945.CDS.100 and g.24945.CDS.873 and g.24945.CDS.1478 and g.24945.CDS.1621

118. manganese transport via ABC system (MNabc), EC 3.6.3.35
   ATP [cytosol] + H2O [cytosol] + Mn2+ [extracellular space] => ADP [cytosol] + H+ [cytosol] + Mn2+ [cytosol] + phosphate [cytosol]
   Genes: unknown gene and g.24945.CDS.1673 and g.24945.CDS.1902 and g.24945.CDS.1785

119. manganese transport in via proton symport (MNt2)
   H+ [extracellular space] + Mn2+ [extracellular space] => H+ [cytosol] + Mn2+ [cytosol]
   Genes: g.24945.CDS.2737 or g.24945.CDS.1706

120. Menaquinone 7 secretion (MQN7te)
   Menaquinone 7 [cytosol] => Menaquinone 7 [extracellular space]

121. Menaquinone 8 secretion (MQN8te)
   Menaquinone 8 [cytosol] => Menaquinone 8 [extracellular space]

122. Nicotinic acid transport by proton symport reversible (NACt2r)
   H+ [cytosol] + Nicotinate [cytosol] <=> H+ [extracellular space] + Nicotinate [extracellular space]

123. Sodium Proton Antiporter (H:Na Is 1:1) (NAt3_1)
   H+ [extracellular space] + Sodium [cytosol] <=> H+ [cytosol] + Sodium [extracellular space]
   Genes: g.24945.CDS.658 or g.24945.CDS.1594 or (g.24945.CDS.1167 or g.24945.CDS.1935) or g.24945.CDS.1461 or g.24945.CDS.1211 or (g.24945.CDS.1582 or g.24945.CDS.1853) or ((g.24945.CDS.1582 or g.24945.CDS.1853) and (g.24945.CDS.838 or g.24945.CDS.392)) or g.24945.CDS.1913 or g.24945.CDS.1476

124. Transport of Ammonium ion (NH4tb)
   Ammonium [extracellular space] <=> Ammonium [cytosol]
   Genes: g.24945.CDS.1208

125. nitrate transport in via proton symport (NO3t2)
   H+ [extracellular space] + Nitrate [extracellular space] => H+ [cytosol] + Nitrate [cytosol]
   Genes: g.24945.CDS.563

126. O2 Transport (Diffusion) (O2t)
   O2 [extracellular space] <=> O2 [cytosol]
   Genes: unknown gene

127. Lead (Pb+2) ABC transporter (PBt)
   ATP [cytosol] + H2O [cytosol] + Lead [cytosol] => ADP [cytosol] + H+ [cytosol] + Lead [extracellular space] + phosphate [cytosol]
   Genes: g.24945.CDS.1406 or g.24945.CDS.581 or g.24945.CDS.2349

128. L-phenylalanine reversible transport via proton symport (PHEt2r)
   H+ [extracellular space] + L-phenylalanine [extracellular space] <=> H+ [cytosol] + L-phenylalanine [cytosol]

129. phosphate transport via ABC system (PIabc), EC 3.6.3.27
   ATP [cytosol] + H2O [cytosol] + phosphate [extracellular space] => ADP [cytosol] + H+ [cytosol] + 2 phosphate [cytosol]
   Genes: g.24945.CDS.2280 and g.24945.CDS.2364 and g.24945.CDS.2401 and g.24945.CDS.2061

130. Transport of Orthophosphate (PIt6b)
   H+ [extracellular space] + phosphate [extracellular space] <=> H+ [cytosol] + phosphate [cytosol]
   Genes: g.24945.CDS.1005

131. PIt7ir
   3 Sodium [extracellular space] + phosphate [extracellular space] => 3 Sodium [cytosol] + phosphate [cytosol]
   Genes: g.24945.CDS.724

132. Pantothenate sodium symporter (PNTOt4)
   Sodium [extracellular space] + (R)-Pantothenate [extracellular space] => Sodium [cytosol] + (R)-Pantothenate [cytosol]
   Genes: g.24945.CDS.1843

133. propionate transporter, irreversible (PPAt2)
   propionate [cytosol] => propionate [extracellular space]

134. Diphosphate export via proton symport (PPIt2e)
   H+ [cytosol] + Diphosphate [cytosol] => H+ [extracellular space] + Diphosphate [extracellular space]
   Genes: g.24945.CDS.1005

135. Transport of Proline via Pat4 (PROPAT4te)
   L-proline [extracellular space] <=> L-proline [cytosol]
   Genes: g.24945.CDS.504

136. L-proline transport via ABC system (PROabc)
   ATP [cytosol] + H2O [cytosol] + L-proline [extracellular space] => ADP [cytosol] + H+ [cytosol] + phosphate [cytosol] + L-proline [cytosol]
   Genes: g.24945.CDS.1142

137. L proline transport in via proton symport (PROt2)
   H+ [extracellular space] + L-proline [extracellular space] => H+ [cytosol] + L-proline [cytosol]
   Genes: g.24945.CDS.504

138. Na+/Proline-L Symporter (PROt4)
   Sodium [extracellular space] + L-proline [extracellular space] => Sodium [cytosol] + L-proline [cytosol]
   Genes: g.24945.CDS.565

139. Putrescine-ABC transport (PTRCabc), EC 3.6.3.31
   ATP [cytosol] + H2O [cytosol] + Putrescine [extracellular space] => ADP [cytosol] + H+ [cytosol] + phosphate [cytosol] + Putrescine [cytosol]
   Genes: unknown genes and g.24945.CDS.2048 and g.24945.CDS.2629 and g.24945.CDS.2754 and g.24945.CDS.2679

140. Pyridoxamine transport via ECF transporter (PYDAMabc)
   ATP [cytosol] + H2O [cytosol] + Pyridoxamine [extracellular space] => ADP [cytosol] + H+ [cytosol] + phosphate [cytosol] + Pyridoxamine [cytosol]

141. Pyridoxine transport via ECF transporter (PYDXNabc)
   ATP [cytosol] + H2O [cytosol] + Pyridoxine [extracellular space] => ADP [cytosol] + H+ [cytosol] + phosphate [cytosol] + Pyridoxine [cytosol]

142. Pyridoxal transport via ECF transporter (PYDXabc)
   ATP [cytosol] + H2O [cytosol] + Pyridoxal [extracellular space] => ADP [cytosol] + H+ [cytosol] + phosphate [cytosol] + Pyridoxal [cytosol]

143. riboflavin transport in via proton symport reversible (RIBFLVt2r)
   H+ [extracellular space] + Riboflavin [extracellular space] <=> H+ [cytosol] + Riboflavin [cytosol]
   Genes: g.24945.CDS.2304

144. salicin transport via PEP:Pyr PTS (SALCpts)
   Phosphoenolpyruvate [cytosol] + Salicin [extracellular space] => pyruvate [cytosol] + Salicin 6-phosphate [cytosol]
   Genes: g.24945.CDS.775 and g.24945.CDS.1478 and g.24945.CDS.1621 and g.24945.CDS.775 and g.24945.CDS.775

145. D sorbitol transport via PEPPyr PTS (SBTpts)
   Phosphoenolpyruvate [cytosol] + D-glucitol [extracellular space] => pyruvate [cytosol] + D-Sorbitol 6-phosphate [cytosol]
   Genes: g.24945.CDS.1455 and g.24945.CDS.1621 and g.24945.CDS.1658 and g.24945.CDS.1832 and g.24945.CDS.1478

146. L-serine reversible transport via proton symport (SERt2r)
   H+ [extracellular space] + L-serine [extracellular space] <=> H+ [cytosol] + L-serine [cytosol]
   Genes: g.24945.CDS.2519

147. sulfite transport via permease (SO3t)
   Sulfite [extracellular space] <=> Sulfite [cytosol]

148. sulfate transport in via proton symport (SO4t2)
   H+ [extracellular space] + sulfate [extracellular space] <=> H+ [cytosol] + sulfate [cytosol]
   Genes: g.24945.CDS.72 or g.24945.CDS.1280 or g.24945.CDS.491

149. spermidine transport via ABC system (SPMDabc), EC 3.6.3.31
   ATP [cytosol] + H2O [cytosol] + Spermidine [extracellular space] => ADP [cytosol] + H+ [cytosol] + phosphate [cytosol] + Spermidine [cytosol]
   Genes: g.24945.CDS.2754 and g.24945.CDS.2679 and unknown genes and g.24945.CDS.2048 and g.24945.CDS.2629 and unknown gene

150. succinate transport via proton symport (SUCCt2r)
   H+ [extracellular space] + Succinate [extracellular space] <=> H+ [cytosol] + Succinate [cytosol]

151. sucrose transport via PEP:Pyr PTS (SUCpts)
   Phosphoenolpyruvate [cytosol] + Sucrose [extracellular space] => pyruvate [cytosol] + Sucrose 6-phosphate [cytosol]
   Genes: g.24945.CDS.1621 and g.24945.CDS.1478 and g.24945.CDS.839 and g.24945.CDS.839

152. Thymidine Transport in via Proton Symport Reversible (THMDt2r)
   H+ [extracellular space] + Thymidine [extracellular space] <=> H+ [cytosol] + Thymidine [cytosol]
   Genes: g.24945.CDS.232

153. thiamine transport via ABC system (THMabc)
   ATP [cytosol] + H2O [cytosol] + Thiamin [extracellular space] => ADP [cytosol] + H+ [cytosol] + phosphate [cytosol] + Thiamin [cytosol]
   Genes: unknown gene and g.24945.CDS.1298 and g.24945.CDS.1418

154. L-threonine reversible transport via proton symport (THRt2r)
   H+ [extracellular space] + L-threonine [extracellular space] <=> H+ [cytosol] + L-threonine [cytosol]

155. trehalose transport via PEP:Pyr PTS (TREpts), EC 2.7.1.69
   Phosphoenolpyruvate [cytosol] + Trehalose [extracellular space] => pyruvate [cytosol] + alpha,alpha-Trehalose 6-phosphate [cytosol]
   Genes: g.24945.CDS.1866 and g.24945.CDS.1866 and g.24945.CDS.1478 and g.24945.CDS.1621

156. L-tyrosine reversible transport via proton symport (TYRt2r)
   H+ [extracellular space] + L-tyrosine [extracellular space] <=> H+ [cytosol] + L-tyrosine [cytosol]

157. uracil transport in via proton symport (URAt2)
   H+ [extracellular space] + uracil [extracellular space] => H+ [cytosol] + uracil [cytosol]
   Genes: g.24945.CDS.2791

158. Urea Transport via Facilitate Diffusion (UREAt)
   Urea [extracellular space] <=> Urea [cytosol]
   Genes: g.24945.CDS.309

159. Uridine Transport in via Proton Symport Reversible (URIt2r)
   H+ [extracellular space] + Uridine [extracellular space] <=> H+ [cytosol] + Uridine [cytosol]
   Genes: g.24945.CDS.232

160. L-valine reversible transport via proton symport (VALt2r)
   H+ [extracellular space] + L-valine [extracellular space] <=> H+ [cytosol] + L-valine [cytosol]
   Genes: g.24945.CDS.2187 or g.24945.CDS.1936

161. xanthine transport in via proton symport (XANt2)
   H+ [extracellular space] + Xanthine [extracellular space] => H+ [cytosol] + Xanthine [cytosol]
   Genes: g.24945.CDS.1752

162. D-xylose transport via ABC system (XYLabc)
   ATP [cytosol] + H2O [cytosol] + aldehydo-D-xylose [extracellular space] => ADP [cytosol] + H+ [cytosol] + phosphate [cytosol] + aldehydo-D-xylose [cytosol]

163. D-Xylose Reversible Transport (XYLt)
   aldehydo-D-xylose [extracellular space] <=> aldehydo-D-xylose [cytosol]
   Genes: (g.24945.CDS.880 or g.24945.CDS.743) or g.24945.CDS.1153 or (unknown gene and g.24945.CDS.441)

164. zinc transport via ABC system (ZNabc), EC 3.6.3.5
   ATP [cytosol] + H2O [cytosol] + Zinc [extracellular space] => ADP [cytosol] + H+ [cytosol] + phosphate [cytosol] + Zinc [cytosol]
   Genes: g.24945.CDS.2859 and g.24945.CDS.318 and g.24945.CDS.2701

165. Major Facilitator (Mfs) Tcdb:2.A.18.6.3 (r1144)
   L-glutamate(1-) [extracellular space] + Sodium [extracellular space] => L-glutamate(1-) [cytosol] + Sodium [cytosol]
   Genes: g.24945.CDS.2332 or g.24945.CDS.547

166. Major Facilitator(MFS) TCDB:2.A.1.14.6 (r2137)
   Chloride [extracellular space] <=> Chloride [cytosol]
   Genes: unknown gene

167. Copper transport via ABC system (Cuabc), EC 3.6.3.4
   ATP [cytosol] + Cu2+ [extracellular space] + H2O [cytosol] => ADP [cytosol] + Cu2+ [cytosol] + H+ [cytosol] + phosphate [cytosol]
   Genes: g.24945.CDS.581 or g.24945.CDS.2349 or g.24945.CDS.1406

168. Copper export via ATPase (Cut1), EC 3.6.3, 3.6.3.4
   ATP [cytosol] + Cu2+ [cytosol] + H2O [cytosol] => ADP [cytosol] + Cu2+ [extracellular space] + H+ [cytosol] + phosphate [cytosol]
   Genes: g.24945.CDS.2349 or g.24945.CDS.581 or g.24945.CDS.1406

169. potassium transport via uniport reversible (facilitated diffusion) (Kt1r)
   potassium [extracellular space] <=> potassium [cytosol]
   Genes: g.24945.CDS.1351

170. potassium proton antiporter irreversible (Kt3)
   H+ [extracellular space] + potassium [cytosol] => H+ [cytosol] + potassium [extracellular space]
   Genes: g.24945.CDS.1318 or g.24945.CDS.1687

171. L-lysine reversible transport via proton symport (LYSt2r)
   H+ [extracellular space] + L-lysinium(1+) [extracellular space] <=> H+ [cytosol] + L-lysinium(1+) [cytosol]
   Genes: g.24945.CDS.2776 or g.24945.CDS.2045

172. L-lysine transport out via proton antiport (cytoplasm to extracellular) (LYSt3)
   H+ [extracellular space] + L-lysinium(1+) [cytosol] => H+ [cytosol] + L-lysinium(1+) [extracellular space]
   Genes: g.24945.CDS.1564

173. magnesium transport via ABC system (MG2abc), EC 3.6.3.2
   ATP [cytosol] + H2O [cytosol] + magnesium [extracellular space] => ADP [cytosol] + H+ [cytosol] + magnesium [cytosol] + phosphate [cytosol]
   Genes: unknown gene

174. magnesium transport in/out via permease (no H+) (MGt5)
   magnesium [cytosol] <=> magnesium [extracellular space]
   Genes: g.24945.CDS.572 or g.24945.CDS.575

175. nitrite transport in via proton symport, reversible (NO2t2r)
   H+ [extracellular space] + Nitrite [extracellular space] <=> H+ [cytosol] + Nitrite [cytosol]
   Genes: (g.24945.CDS.403 or g.24945.CDS.176) or g.24945.CDS.563

176. nitrate transport in via nitrite antiport (NO3t7)
   Nitrite [cytosol] + Nitrate [extracellular space] => Nitrite [extracellular space] + Nitrate [cytosol]

177. D-ribose transport out via ABC system (RIBABCte)
   ATP [cytosol] + H2O [cytosol] + D-ribose [cytosol] => ADP [cytosol] + H+ [cytosol] + phosphate [cytosol] + D-ribose [extracellular space]
   Genes: g.24945.CDS.2338 and (g.24945.CDS.2719 or g.24945.CDS.592) and (g.24945.CDS.2490 or g.24945.CDS.2375) and g.24945.CDS.2271

178. D-ribose transport via ABC system (RIBabc), EC 3.6.3.17
   ATP [cytosol] + H2O [cytosol] + D-ribose [extracellular space] => ADP [cytosol] + H+ [cytosol] + phosphate [cytosol] + D-ribose [cytosol]
   Genes: ((g.24945.CDS.2490 or g.24945.CDS.2375) and g.24945.CDS.2271 and g.24945.CDS.2338 and (g.24945.CDS.592 or g.24945.CDS.2719)) or g.24945.CDS.799